Fatty acid elongation in Aphanizomenon flos-aquae
Subsystem of 1176.0 (lanl/friendlyNets), a genome-scale metabolic model of Aphanizomenon flos-aquae. It holds 7 reactions and 1 gene.
The model file names no subsystems; reactions are grouped by the subsystem or pathway that their identifiers have in BiGG, VMH, KEGG or MetaCyc, so a group may be only a fragment of its pathway.

1. (S)-Hydroxydecanoyl-CoA hydro-lyase, EC 4.2.1.17, 4.2.1.74
   (S)-Hydroxydecanoyl-CoA <=> (2E)-Decenoyl-CoA + H2O  (cytosol)
   Genes: MBD2278634.1

2. (S)-3-Hydroxydodecanoyl-CoA hydro-lyase, EC 4.2.1.17, 4.2.1.74
   (S)-3-Hydroxydodecanoyl-CoA <=> H2O + (2E)-Dodecenoyl-CoA  (cytosol)
   Genes: MBD2278634.1

3. (S)-3-Hydroxyhexadecanoyl-CoA hydro-lyase, EC 4.2.1.17, 4.2.1.74
   (S)-3-Hydroxyhexadecanoyl-CoA <=> (2E)-Hexadecenoyl-CoA + H2O  (cytosol)
   Genes: MBD2278634.1

4. (S)-Hydroxyoctanoyl-CoA hydro-lyase, EC 4.2.1.17, 4.2.1.74
   (S)-Hydroxyoctanoyl-CoA <=> H2O + (2E)-Octenoyl-CoA  (cytosol)
   Genes: MBD2278634.1

5. (S)-Hydroxyhexanoyl-CoA:NAD+ oxidoreductase, EC 1.1.1.211, 1.1.1.35
   (S)-Hydroxyhexanoyl-CoA + NAD <=> 3-Oxohexanoyl-CoA + NADH + H+  (cytosol)
   Genes: MBD2278634.1

6. (S)-3-Hydroxytetradecanoyl-CoA hydro-lyase, EC 4.2.1.17, 4.2.1.74
   (S)-3-Hydroxytetradecanoyl-CoA <=> (2E)-Tetradecenoyl-CoA + H2O  (cytosol)
   Genes: MBD2278634.1

7. (S)-Hydroxyhexanoyl-CoA hydro-lyase, EC 4.2.1.-, 4.2.1.17, 4.2.1.74
   (S)-Hydroxyhexanoyl-CoA <=> H2O + (2E)-Hexenoyl-CoA  (cytosol)
   Genes: MBD2278634.1